One subsystem of Path2Models BMID000000140593, a genome-scale metabolic model of Pusillimonas sp. (strain T7-7): 6 reactions and 2 genes.
The model assigns no subsystems; reactions are grouped by the KEGG pathway of their KEGG reaction, so a group may be only a fragment of its pathway. Arrows are two-way because the pipeline did not curate directions.

1. R06883, EC 1.14.-.-
   H2O + 1,2-bis(4-hydroxyphenyl)propan-2-ol + NAD(+) <-> H(+) + NADH(2-) + bisphenol A + dioxygen  (intracellular)
   Genes: PT7_0379

2. R06884, EC 1.14.13.-
   H2O + 2,2-bis(4-hydroxyphenyl)-1-propanol + NAD(+) <-> H(+) + NADH(2-) + bisphenol A + dioxygen  (intracellular)
   Genes: PT7_0642

3. R06888, EC 1.14.-.-
   H2O + 2,3-Bis(4-hydroxyphenyl)-1,2-propanediol + NAD(+) <-> H(+) + NADH(2-) + 2,2-bis(4-hydroxyphenyl)-1-propanol + dioxygen  (intracellular)
   Genes: PT7_0379

4. R06890, EC 1.14.13.-
   H2O + NADP(+) + 4-(1-hydroxyethyl)phenol <-> H(+) + dioxygen + NADPH + 4-ethylphenol  (intracellular)
   Genes: PT7_0642

5. R09102, EC 1.14.-.-
   Bis(4-hydroxyphenyl)methane <-> Bis(4-hydroxyphenyl)methanol  (intracellular)
   Genes: PT7_0379

6. R09104, EC 1.14.-.-
   4,4'-Dihydroxybenzophenone <-> 4-Hydroxyphenyl-4-hydroxybenzoate  (intracellular)
   Genes: PT7_0379

Genes: PT7_0642, PT7_0379

Subsystem: Bisphenol degradation